A KEGG organism pathway
Organism: Acidovorax sp. 1608163 (Prokaryotes > Bacteria > Betaproteobacteria > Acidovorax)
The steps and any description are KEGG's general ones. This genome's genes are matched to them by orthology.
Only part of this genome's gene assignments is listed here.

## Reactions
- D-Glucose 1-phosphate => UDP-glucose. UTP + D-Glucose 1-phosphate <=> Diphosphate + UDP-glucose (R00289, EC 2.7.7.9). Catalysed by UTP--glucose-1-phosphate uridylyltransferase: galU (EAG14_06700).
- D-Glucose 1-phosphate => CDP-glucose. CTP + D-Glucose 1-phosphate <=> Diphosphate + CDP-glucose (R00956, EC 2.7.7.33). Catalysed by glucose-1-phosphate cytidylyltransferase: rfbF (EAG14_17745).
- D-Glucose => D-Glucose 6-phosphate. ATP + D-Glucose <=> ADP + D-Glucose 6-phosphate (R00299, EC 2.7.1.2). Catalysed by glucokinase: glk (EAG14_17875).
- D-Glucose 6-phosphate <=> D-Fructose 6-phosphate (R00771, EC 5.3.1.9). Catalysed by glucose-6-phosphate isomerase: EAG14_17860.
- Cellulose => Cellodextrin. Cellulose + H2O <=> Cellulose + Cellodextrin (R11307, EC 3.2.1.4). Catalysed by endoglucanase: EAG14_12800.
- Cellodextrin <=> Cellobiose (R11308, EC 3.2.1.4). Catalysed by endoglucanase: EAG14_12800.
- D-Fructose => D-Fructose 6-phosphate. ATP + D-Fructose <=> ADP + D-Fructose 6-phosphate (R00760, EC 2.7.1.4). Catalysed by fructokinase: EAG14_03280, EAG14_05920.

Name of this pathway: Starch and sucrose metabolism - Acidovorax sp. 1608163
KEGG pathway acio00500
Class: Metabolism > Carbohydrate metabolism
